Arginine and proline metabolism in Clostridium sp. C105KSO15
Subsystem of 1776047.0 (lanl/friendlyNets), a genome-scale metabolic model of Clostridium sp. C105KSO15. It holds 21 reactions and 36 genes.
The model file names no subsystems; reactions are grouped by the subsystem or pathway that their identifiers have in BiGG, VMH, KEGG or MetaCyc, so a group may be only a fragment of its pathway.

1. Creatinine iminohydrolase (rxn02090_c0), EC 3.5.4.1, 3.5.4.21
   Creatinine + H2O + H+ ⇌ N-Methylhydantoin + NH3  (cytosol)
   Genes: WP_089991283.1

2. N2-Acetyl-L-ornithine:2-oxoglutarate aminotransferase (rxn01637_c0), EC 2.6.1.11
   2-Oxoglutarate + N-Acetylornithine ⇌ 2-Acetamido-5-oxopentanoate + L-Glutamate  (cytosol)
   Genes: WP_089988348.1

3. ATP:L-glutamate 5-phosphotransferase (rxn00179_c0), EC 2.7.2.11
   L-Glutamate + ATP → L-Glutamyl 5-phosphate + ADP  (cytosol)
   Genes: WP_038283158.1

4. L-glutamate-5-semialdehyde:NADP+ 5-oxidoreductase (phosphorylating) (rxn02373_c0), EC 1.2.1.41
   NADPH + H+ + L-Glutamyl 5-phosphate → L-Glutamate5-semialdehyde + NADP + Phosphate  (cytosol)
   Genes: WP_089993303.1

5. L-glutamate 5-semialdehyde dehydratase (spontaneous) (rxn02374_c0)
   L-Glutamate5-semialdehyde → H2O + H+ + 1-Pyrroline-5-carboxylate  (cytosol)

6. L-Proline:NADP+ 5-oxidoreductase (rxn00931_c0), EC 1.5.1.2
   NADP + L-Proline ⇌ 1-Pyrroline-5-carboxylate + NADPH + 2 H+  (cytosol)
   Genes: WP_089988815.1

7. L-Proline:NAD+ 5-oxidoreductase (rxn00929_c0), EC 1.5.1.2
   NAD + L-Proline ⇌ NADH + 2 H+ + 1-Pyrroline-5-carboxylate  (cytosol)
   Genes: WP_089988815.1

8. Acetyl-CoA:L-glutamate N-acetyltransferase (rxn00192_c0), EC 2.3.1.1
   Acetyl-CoA + L-Glutamate → N-Acetyl-L-glutamate + CoA + H+  (cytosol)
   Genes: WP_089988345.1 or WP_089987827.1 or WP_089987793.1 or WP_089989607.1 or WP_089988385.1 or WP_089990595.1 or WP_089991954.1 or WP_089989572.1 or WP_089994133.1 or WP_089995067.1 or WP_089994844.1 or WP_089987847.1 or WP_089988073.1

9. N2-Acetyl-L-ornithine:L-glutamate N-acetyltransferase (rxn01636_c0), EC 2.3.1.35
   N-Acetylornithine + L-Glutamate ⇌ Ornithine + N-Acetyl-L-glutamate  (cytosol)
   Genes: WP_089988345.1

10. L-ornithine carboxy-lyase (putrescine-forming) (rxn00470_c0), EC 4.1.1.17
   Ornithine + H+ → Putrescine + CO2  (cytosol)
   Genes: WP_089991329.1

11. carboxyspermidine:NADP+ oxidoreductase (rxn15947_c0), EC 1.5.1.-, 1.5.1.43
   NADPH + H+ + Putrescine + L-Aspartate4-semialdehyde ⇌ H2O + NADP + (2S)-2-amino-5-[(3-aminopropyl)amino]pentanoate  (cytosol)
   Genes: WP_089991887.1

12. carboxyspermidine carboxy-lyase (spermidine-forming) (rxn15949_c0), EC 4.1.1.-, 4.1.1.96
   (2S)-2-amino-5-[(3-aminopropyl)amino]pentanoate + H+ → CO2 + Spermidine  (cytosol)
   Genes: WP_089991890.1

13. N2-Acetyl-L-ornithine amidohydrolase (rxn00469_c0), EC 3.5.1.14, 3.5.1.16
   H2O + N-Acetylornithine ⇌ Acetate + Ornithine  (cytosol)
   Genes: WP_089989998.1 or WP_089988106.1 or WP_089988364.1 or WP_089987758.1

14. N-acetyl-L-citrulline amidohydrolase (rxn15972_c0), EC 3.5.1.16
   N-Acetyl-L-citrulline + H2O ⇌ Acetate + Citrulline  (cytosol)
   Genes: WP_089989998.1 or WP_089988106.1 or WP_089988364.1 or WP_089987758.1

15. Carbamoyl-phosphate:L-ornithine carbamoyltransferase (rxn01019_c0), EC 2.1.3.3
   Ornithine + Carbamoylphosphate → Phosphate + H+ + Citrulline  (cytosol)
   Genes: WP_089990363.1 or WP_089988340.1 or WP_089996608.1

16. ATP:N-acetyl-L-glutamate 5-phosphotransferase (rxn01917_c0), EC 2.7.2.8
   ATP + N-Acetyl-L-glutamate ⇌ n-acetylglutamyl-phosphate + ADP  (cytosol)
   Genes: WP_089988347.1

17. N-acetyl-L-glutamate-5-semialdehyde:NADP+ 5-oxidoreductase (phosphrylating) (rxn02465_c0), EC 1.2.1.38
   NADPH + H+ + n-acetylglutamyl-phosphate → NADP + Phosphate + 2-Acetamido-5-oxopentanoate  (cytosol)
   Genes: WP_089990405.1

18. L-arginine carboxy-lyase (agmatine-forming) (rxn00405_c0), EC 4.1.1.19
   L-Arginine + H+ → Agmatine + CO2  (cytosol)
   Genes: WP_089991884.1 or WP_089991329.1

19. Agmatine iminohydrolase (rxn01029_c0), EC 3.5.3.12
   H2O + Agmatine → NH3 + N-Carbamoylputrescine  (cytosol)
   Genes: WP_089991893.1 or WP_089995416.1

20. N-Carbamoylputrescine amidohydrolase (rxn00853_c0), EC 3.5.1.53
   N-Carbamoylputrescine + H2O + 2 H+ → CO2 + NH3 + Putrescine  (cytosol)
   Genes: WP_089991895.1

21. Urea-1-carboxylate amidohydrolase (rxn00002_c0), EC 3.5.1.54
   Allophanate + H2O + 3 H+ → 2 CO2 + 2 NH3  (cytosol)
   Genes: WP_089992497.1 and WP_089992498.1